Folate metabolism in Lactobacillus paracasei M36
Subsystem of AGORA2 Lactobacillus paracasei M36, a genome-scale metabolic model of Lactobacillus paracasei M36, version 2.01. It holds 19 reactions and 16 genes.
Reactions are grouped by the subsystem they have in other AGORA2 strains.

reaction | equation | compartment | EC | gene rule | PMID
5-Formyltetrahydrofolate:L-glutamate N-formiminotransferase | 5-formyltetrahydrofolate(2-) + L-glutamate ⇌ H+ + N-Formyl-L-glutamate + 5,6,7,8-Tetrahydrofolate | cytoplasm | - | LCAM36_RS05695 or WP_003564700.1 | -
Dihydrofolate Reductase | 7,8-Dihydrofolate + H+ + NADPH ⇌ NADP+ + 5,6,7,8-Tetrahydrofolate | cytoplasm | 1.5.1.3 | 1051657.3.1675_12.peg | -
TetrahydrofolateL-glutamate gamma-ligase (ADP-forming) | ATP + L-glutamate + 5,6,7,8-Tetrahydrofolate → ADP + H+ + phosphate + Tetrahydrofolyl-[Glu](2) | cytoplasm | 6.3.2.17 | 1051657.3.1533_11_19.peg | -
Formate-Tetrahydrofolate Ligase | ATP + Formate + 5,6,7,8-Tetrahydrofolate → 10-Formyltetrahydrofolate + ADP + phosphate | cytoplasm | 6.3.2.17 | LCAM36_RS06500 or WP_003584453.1 | -
Folylpolyglutamate Synthetase (10Fthf) | 10-Formyltetrahydrofolate + ATP + 4 L-glutamate → 10-formyltetrahydrofolate-[Glu](5) + ADP + 3 H2O + H+ + phosphate | cytoplasm | 6.3.2.17 | LCAM36_RS07480 and LCAM36_RS07480 | -
Methenyltetrahydrofolate Cyclohydrolase | H2O + 5,10-Methenyltetrahydrofolate ⇌ 10-Formyltetrahydrofolate + H+ | cytoplasm | 3.5.4.9 | LCAM36_RS06500 or WP_003584453.1 or (LCAM36_RS05630 and LCAM36_RS05630) | -
Glutamate formiminotransferase (EC 2.1.2.5) @ Glutamate formyltransferase | 5-Formiminotetrahydrofolate + L-glutamate ⇌ N-Formimidoyl-L-glutamate + H+ + 5,6,7,8-Tetrahydrofolate | cytoplasm | 2.1.2.5 | WP_003564700.1 or LCAM36_RS05695 | -
Glycine Cleavage System | Glycine + NAD+ + 5,6,7,8-Tetrahydrofolate → CO2 + 5,10-Methylenetetrahydrofolate + NADH + Ammonium | cytoplasm | 2.1.2.10 | WP_003584859.1 or LCAM36_RS05085 | -
methylenetetrahydrofolate reductase NADPH2 | 5-Methyltetrahydrofolate + NADP+ ⇌ 2 H+ + 5,10-Methylenetetrahydrofolate + NADPH | cytoplasm | 1.5.1.20 | LCAM36_RS10760 | -
Methylenetetrahydrofolate Dehydrogenase (NADP) | 5,10-Methylenetetrahydrofolate + NADP+ ⇌ 5,10-Methenyltetrahydrofolate + NADPH | cytoplasm | 1.5.1.5 | LCAM36_RS05630 and LCAM36_RS05630 | -
aminomethyltransferase | 5-formyltetrahydrofolate(2-) + H+ ⇌ H2O + 5,10-Methenyltetrahydrofolate | cytoplasm | - | LCAM36_RS05085 or WP_003584859.1 | -
rxn03005 | N2-Formyl-N1-(5-phospho-D-ribosyl)glycinamide + 2 H+ + 5,6,7,8-Tetrahydrofolate ⇌ N1-(5-Phospho-D-ribosyl)glycinamide + H2O + 5,10-Methenyltetrahydrofolate | cytoplasm | - | LCAM36_RS05085 or WP_003584859.1 | -
alkaline phosphatase (Dihydroneopterin) | 7,8-dihydroneopterin 3-triphosphate(4-) + 3 H2O → Dihydroneopterin + 2 H+ + 3 phosphate | cytoplasm | 3.1.3.1 | - | -
dihydroneopterin aldolase | Dihydroneopterin → 2-Amino-4-hydroxy-6-hydroxymethyl-7,8-dihydropteridine + glycolaldehyde | cytoplasm | 4.1.2.25 | - | -
dihydropteroate synthase | 2-Amino-4-hydroxy-6-hydroxymethyl-7,8-dihydropteridine + 4-Aminobenzoate → Dihydropteroate + H2O | cytoplasm | 2.5.1.15 | - | -
dihydrofolate synthase | ATP + Dihydropteroate + L-glutamate → ADP + 7,8-Dihydrofolate + H+ + phosphate | cytoplasm | 6.3.2.12 | 1051657.3.1533_11_19.peg | -
dihydrofolate reductase | 7,8-Dihydrofolate + NADP+ ⇌ Folate + NADPH | cytoplasm | 1.5.1.3 | LCAM36_RS06850 or WP_003570293.1 | -
Meso-diaminopimelate D-dehydrogenase | meso-2,6-Diaminoheptanedioate + H2O + NADP+ ⇌ H+ + L-2-Amino-6-oxopimelate + NADPH + Ammonium | cytoplasm | 1.4.1.16 | 1051657.3.107.peg | -
5-Formethyltetrahydrofolate Cyclo-Ligase | 5-formyltetrahydrofolate(2-) + ATP → ADP + 5,10-Methenyltetrahydrofolate + phosphate | cytoplasm | 6.3.3.2 | WP_003569255.1 or LCAM36_RS09960 | -